# Metabolic pathways - Flavobacterium collinsii (part 5 of 6)
KEGG pathway fcs01100
Organism: Flavobacterium collinsii (Prokaryotes > Bacteria > Bacteroidota > Flavobacterium)
Derived from the reference map by orthology, which does not show that the pathway is active here.

Further reactions
* (2E)-Octadecenoyl-[acp] <=> Octadecanoyl-[acyl-carrier protein]. (2E)-Octadecenoyl-[acp] + NADH + H+ <=> Octadecanoyl-[acyl-carrier protein] + NAD+ (R07765, EC 1.3.1.9). Catalysed by enoyl-[acyl-carrier protein] reductase II: TRV642_2594.
* Links beta-Carotene and Zeaxanthin. beta-Carotene + 4 Reduced ferredoxin + 2 H+ + 2 Oxygen <=> Zeaxanthin + 4 Oxidized ferredoxin + 2 H2O (R09747, EC 1.14.15.24). Catalysed by beta-carotene 3-hydroxylase: TRV642_0074.
* Acyl-carrier protein <=> Pantetheine 4'-phosphate. Acyl-carrier protein + H2O <=> Pantetheine 4'-phosphate + Apo-[acyl-carrier protein] (R01623, EC 3.1.4.14). Catalysed by acyl carrier protein phosphodiesterase: acpH (TRV642_4146).
* Hexadecanoyl-[acp] <=> Hexadecenoyl-[acyl-carrier protein]. Hexadecanoyl-[acp] + 2 Reduced ferredoxin + Oxygen + 2 H+ <=> Hexadecenoyl-[acyl-carrier protein] + 2 Oxidized ferredoxin + 2 H2O (R08161, EC 1.14.19.2). Catalysed by acyl-[acyl-carrier protein] desaturase: desA (TRV642_0955).
* Acetoacetyl-CoA <=> Acetoacetate. Succinyl-CoA + Acetoacetate <=> Succinate + Acetoacetyl-CoA (R00410, EC 2.8.3.5). Catalysed by 3-oxoacid CoA-transferase subunit A: atoD (TRV642_0900); 3-oxoacid CoA-transferase subunit B: atoA (TRV642_0898).
* Acetoacetyl-CoA <=> (S)-3-Hydroxybutanoyl-CoA. (S)-3-Hydroxybutanoyl-CoA + NADP+ <=> Acetoacetyl-CoA + NADPH + H+ (R01976, EC 1.1.1.157). Catalysed by 3-hydroxybutyryl-CoA dehydrogenase: mmgB.
* Crotonoyl-CoA <=> Butanoyl-CoA. Butanoyl-CoA + NAD+ <=> Crotonoyl-CoA + NADH + H+ (R01171, EC 1.3.1.44). Catalysed by enoyl-[acyl-carrier protein] reductase / trans-2-enoyl-CoA reductase (NAD+): fabV.
* Propanoyl-CoA <=> Propanoyl phosphate. Propanoyl-CoA + Orthophosphate <=> Propanoyl phosphate + CoA (R00921, EC 2.3.1.8). Catalysed by phosphate acetyltransferase: pta.
* Propanoyl-CoA <=> 2-Methylacetoacetyl-CoA. Propanoyl-CoA + Acetyl-CoA <=> CoA + 2-Methylacetoacetyl-CoA (R00927, EC 2.3.1.16). Catalysed by acetyl-CoA acyltransferase: fadA.
* Fumarate <=> L-Aspartate. L-Aspartate <=> Fumarate + Ammonia (R00490, EC 4.3.1.1). Catalysed by aspartate ammonia-lyase: aspA (TRV642_3002).
* L-Glutamate <=> L-Glutamine. L-Glutamine + H2O <=> L-Glutamate + Ammonia (R00256, EC 6.3.5.5). Catalysed by carbamoyl-phosphate synthase large subunit: carB; carbamoyl-phosphate synthase small subunit: carA.
* 2-Oxoglutaramate <=> 2-Oxoglutarate. 2-Oxoglutaramate + H2O <=> 2-Oxoglutarate + Ammonia (R00269, EC 3.5.1.3). Catalysed by omega-amidase: yafV (TRV642_0661).
* L-Glutamate <=> D-Glutamate (R00260, EC 5.1.1.3). Catalysed by glutamate racemase: murI (TRV642_1736).
* 2-Oxoglutarate <=> L-Glutamate. 2 L-Glutamate + NADP+ <=> L-Glutamine + 2-Oxoglutarate + NADPH + H+ (R00114, EC 1.4.1.13). Catalysed by glutamate synthase (NADPH) large chain: gltB; glutamate synthase (NADPH) small chain: gltD.
* L-Glutamate <=> (S)-1-Pyrroline-5-carboxylate. (S)-1-Pyrroline-5-carboxylate + NAD+ + 2 H2O <=> L-Glutamate + NADH + H+ (R00707, EC 1.2.1.88). Catalysed by 1-pyrroline-5-carboxylate dehydrogenase: TRV642_1808.
* 2-Oxoglutarate <=> L-Glutamate. L-Glutamate + NAD+ + H2O <=> 2-Oxoglutarate + Ammonia + NADH + H+ (R00243, EC 1.4.1.3). Catalysed by glutamate dehydrogenase (NAD(P)+): gdhA.
* (4R)-4-Hydroxy-2-oxoglutarate <=> L-erythro-4-Hydroxyglutamate. L-erythro-4-Hydroxyglutamate + 2-Oxoglutarate <=> (4R)-4-Hydroxy-2-oxoglutarate + L-Glutamate (R05052, EC 2.6.1.1). Catalysed by aspartate aminotransferase: TRV642_1800, TRV642_2429.
* L-erythro-4-Hydroxyglutamate <=> L-1-Pyrroline-3-hydroxy-5-carboxylate. L-1-Pyrroline-3-hydroxy-5-carboxylate + NAD+ + 2 H2O <=> L-erythro-4-Hydroxyglutamate + NADH + H+ (R04444, EC 1.2.1.88). Catalysed by 1-pyrroline-5-carboxylate dehydrogenase: TRV642_1808.
* L-erythro-4-Hydroxyglutamate <=> L-1-Pyrroline-3-hydroxy-5-carboxylate. L-1-Pyrroline-3-hydroxy-5-carboxylate + NADP+ + 2 H2O <=> L-erythro-4-Hydroxyglutamate + NADPH + H+ (R04445, EC 1.2.1.88). Catalysed by 1-pyrroline-5-carboxylate dehydrogenase: TRV642_1808.
* L-erythro-4-Hydroxyglutamate <=> L-4-Hydroxyglutamate semialdehyde. L-erythro-4-Hydroxyglutamate + NADH + H+ <=> L-4-Hydroxyglutamate semialdehyde + NAD+ + H2O (R05051, EC 1.2.1.88). Catalysed by 1-pyrroline-5-carboxylate dehydrogenase: TRV642_1808.
* Pyridoxine <=> Pyridoxine phosphate. Pyridoxine + Orthophosphate <=> Pyridoxine phosphate + H2O (R01911, EC 3.1.3.74). Catalysed by sugar-phosphatase / pyridoxal phosphatase: yigL (TRV642_3539).
* Glycine <=> L-2-Amino-3-oxobutanoic acid. Acetyl-CoA + Glycine <=> CoA + L-2-Amino-3-oxobutanoic acid (R00371, EC 2.3.1.29). Catalysed by glycine C-acetyltransferase: kbl (TRV642_0702), TRV642_2616.
* Glycine <=> L-Threonine. L-Threonine <=> Glycine + Acetaldehyde (R00751, EC 4.1.2.48). Catalysed by threonine aldolase: ltaA (TRV642_2735).
* L-Aspartate <=> D-Aspartate (R00491, EC 5.1.1.13). Catalysed by aspartate racemase: ygeA (TRV642_2685).
* Acetate <=> Acetyl adenylate. ATP + Acetate <=> Diphosphate + Acetyl adenylate (R00316, EC 6.2.1.1). Catalysed by acetyl-CoA synthetase: acs.
* Acetyl adenylate <=> Acetyl-CoA. Acetyl adenylate + CoA <=> AMP + Acetyl-CoA (R00236, EC 6.2.1.1). Catalysed by acetyl-CoA synthetase: acs.
* Acetaldehyde <=> Acetate. Acetaldehyde + NAD+ + H2O <=> Acetate + NADH + H+ (R00710, EC 1.2.1.3). Catalysed by aldehyde dehydrogenase (NAD+): aldH.
* alpha-D-Ribose 1,2-cyclic phosphate 5-phosphate <=> D-Ribose 1,5-bisphosphate. alpha-D-Ribose 1,2-cyclic phosphate 5-phosphate + H2O <=> D-Ribose 1,5-bisphosphate (R10205, EC 3.1.4.55). Catalysed by phosphoribosyl 1,2-cyclic phosphate phosphodiesterase: TRV642_2637.
* Pyruvate <=> Acetyl-CoA. Pyruvate + CoA + NAD+ <=> Acetyl-CoA + CO2 + NADH + H+ (R00209, EC 1.2.1.104). Catalysed by pyruvate dehydrogenase E1 component subunit alpha: pdhA (TRV642_1588); pyruvate dehydrogenase E1 component subunit beta: TRV642_1503; dihydrolipoyl dehydrogenase: odhL, lpdA; pyruvate dehydrogenase E2 component (dihydrolipoyllysine-residue acetyltransferase): TRV642_1587.
* Pyruvate <=> (R)-Lactate. (R)-Lactate + NAD+ <=> Pyruvate + NADH + H+ (R00704, EC 1.1.1.28). Catalysed by D-lactate dehydrogenase: ldhA (TRV642_2068).
* Pyruvate <=> L-Cysteine. L-Cysteine + H2O <=> Hydrogen sulfide + Pyruvate + Ammonia (R00782, EC 4.4.1.13). Catalysed by cysteine-S-conjugate beta-lyase: metC.
* L-Cystine <=> Thiocysteine. L-Cystine + H2O <=> Pyruvate + Ammonia + Thiocysteine (R02408, EC 4.4.1.13). Catalysed by cysteine-S-conjugate beta-lyase: metC.
* L-Cysteate <=> 3-Sulfopyruvate. L-Cysteate + 2-Oxoglutarate <=> 3-Sulfopyruvate + L-Glutamate (R02433, EC 2.6.1.1). Catalysed by aspartate aminotransferase: TRV642_1800, TRV642_2429.
* D-Alanine <=> D-Alanyl-D-alanine. ATP + 2 D-Alanine <=> ADP + Orthophosphate + D-Alanyl-D-alanine (R01150, EC 6.3.2.4). Catalysed by D-alanine-D-alanine ligase: ddl (TRV642_2847).
* Pyruvate <=> Mercaptopyruvate. Mercaptopyruvate + Thioredoxin <=> Hydrogen sulfide + Pyruvate + Thioredoxin disulfide (R03105, EC 2.8.1.2). Catalysed by thiosulfate/3-mercaptopyruvate sulfurtransferase: sseA (TRV642_2853).
* L-Cysteine <=> D-Cysteine (R00903, EC 5.1.1.10). Catalysed by amino-acid racemase: ygeA.
* 3-Sulfinylpyruvate <=> 3-Sulfino-L-alanine. 3-Sulfino-L-alanine + 2-Oxoglutarate <=> 3-Sulfinylpyruvate + L-Glutamate (R02619, EC 2.6.1.1). Catalysed by aspartate aminotransferase: TRV642_1800, TRV642_2429.
* L-Cysteine + [Enzyme]-cysteine <=> [Enzyme]-S-sulfanylcysteine. [Enzyme]-cysteine + L-Cysteine <=> [Enzyme]-S-sulfanylcysteine + L-Alanine (R07460, EC 2.8.1.7). Catalysed by cysteine desulfurase: iscS (TRV642_2697).
* Mercaptopyruvate <=> L-Cysteine. L-Cysteine + 2-Oxoglutarate <=> Mercaptopyruvate + Glutamate (R00896, EC 2.6.1.1). Catalysed by aspartate aminotransferase: TRV642_1800, TRV642_2429.
* Methylglyoxal <=> Hydroxyacetone. Methylglyoxal + NADPH + H+ <=> Hydroxyacetone + NADP+ (R02528, EC 1.1.1.-). Catalysed by NADP-dependent alcohol dehydrogenase: yqhD (TRV642_0761).
* Phosphoenolpyruvate <=> Pyruvate. Nucleoside triphosphate + Pyruvate <=> NDP + Phosphoenolpyruvate (R02320, EC 2.7.1.40). Catalysed by pyruvate kinase: pyk.
* Oxaloacetate <=> L-Aspartate. L-Aspartate + H2O + Oxygen <=> Oxaloacetate + Ammonia + Hydrogen peroxide (R00357, EC 1.4.3.16, 1.4.3.2). Catalysed by L-aspartate oxidase: TRV642_4395; L-amino-acid oxidase: rebO.
* 2-Oxoglutarate <=> Succinyl-CoA. 2-Oxoglutarate + CoA + NAD+ <=> Succinyl-CoA + CO2 + NADH + H+ (R08549, EC 1.2.1.105). Catalysed by 2-oxoglutarate dehydrogenase E1 component: sucA; dihydrolipoyl dehydrogenase: odhL, lpdA; 2-oxoglutarate dehydrogenase E2 component (dihydrolipoamide succinyltransferase): sucB, bfmBB.
* L-Glutamine <=> D-Glutamine (R00579, EC 5.1.1.10). Catalysed by amino-acid racemase: ygeA.
* (S)-Methylmalonate semialdehyde <=> Methylmalonate. (S)-Methylmalonate semialdehyde + NAD+ + H2O <=> Methylmalonate + NADH + H+ (R03869, EC 1.2.1.3). Catalysed by aldehyde dehydrogenase (NAD+): aldH.
* D-Phenylalanine <=> Phenylpyruvate. D-Phenylalanine + H2O + Quinone <=> Phenylpyruvate + Ammonia + Hydroquinone (R01374, EC 1.4.5.1). Catalysed by D-amino-acid dehydrogenase: dadA (TRV642_0205).
* Phenylpyruvate <=> 2-Hydroxyphenylacetate. Phenylpyruvate + Oxygen <=> 2-Hydroxyphenylacetate + CO2 (R01372, EC 1.13.11.27). Catalysed by 4-hydroxyphenylpyruvate dioxygenase: hpd.
* L-Phenylalanine <=> Phenylpyruvate. L-Phenylalanine + H2O + Oxygen <=> Phenylpyruvate + Ammonia + Hydrogen peroxide (R00689, EC 1.4.3.2). Catalysed by L-amino-acid oxidase: rebO.
* L-Phenylalanine <=> 2-Phenylacetamide. L-Phenylalanine + Oxygen <=> 2-Phenylacetamide + CO2 (R00698, EC 1.11.1.21). Catalysed by catalase-peroxidase: katG (TRV642_2491).
* L-Phenylalanine <=> L-Tyrosine. Tetrahydrobiopterin + L-Phenylalanine + Oxygen <=> Dihydrobiopterin + L-Tyrosine + H2O (R01795, EC 1.14.16.1). Catalysed by phenylalanine-4-hydroxylase: TRV642_2052.
* Mandelonitrile <=> Prunasin. Prunasin + H2O <=> Mandelonitrile + D-Glucose (R02558, EC 3.2.1.21). Catalysed by beta-glucosidase: TRV642_1602, TRV642_2873, TRV642_3015; beta-glucosidase: gghA (TRV642_4602).
* Prunasin <=> Amygdalin. Prunasin + D-Glucose <=> Amygdalin + H2O (R02985, EC 3.2.1.21). Catalysed by beta-glucosidase: TRV642_1602, TRV642_2873, TRV642_3015; beta-glucosidase: gghA.
* Quercetin <=> Isoquercitrin. Isoquercitrin + H2O <=> Quercetin + beta-D-Glucose (R13065, EC 3.2.1.21). Catalysed by beta-glucosidase: TRV642_1602, TRV642_2873, TRV642_3015; beta-glucosidase: gghA.
* 4-Coumaryl alcohol <=> p-Hydroxyphenyl lignin (R04007, EC 1.11.1.21). Catalysed by catalase-peroxidase: katG.
* Coniferyl alcohol <=> Guaiacyl lignin (R02596, EC 1.11.1.21). Catalysed by catalase-peroxidase: katG.
* Sinapyl alcohol <=> Syringyl lignin (R03919, EC 1.11.1.21). Catalysed by catalase-peroxidase: katG.
* Itaconate <=> Itaconyl-CoA. ATP + Itaconate + CoA <=> ADP + Orthophosphate + Itaconyl-CoA (R02404, EC 6.2.1.5). Catalysed by succinyl-CoA synthetase alpha subunit: sucD; succinyl-CoA synthetase beta subunit: sucC.
* Glycerone phosphate <=> Methylglyoxal. Glycerone phosphate <=> Methylglyoxal + Orthophosphate (R01016, EC 4.2.3.3). Catalysed by methylglyoxal synthase: mgsA (TRV642_4235).
* GTP <=> Guanosine 3'-diphosphate 5'-triphosphate. ATP + GTP <=> AMP + Guanosine 3'-diphosphate 5'-triphosphate (R00429, EC 2.7.6.5). Catalysed by GTP diphosphokinase / guanosine-3',5'-bis(diphosphate) 3'-diphosphatase: TRV642_2386.
* Guanosine 3'-diphosphate 5'-triphosphate <=> Guanosine 3',5'-bis(diphosphate). Guanosine 3'-diphosphate 5'-triphosphate + H2O <=> Guanosine 3',5'-bis(diphosphate) + Orthophosphate (R03409, EC 3.6.1.11, 3.6.1.40). Catalysed by exopolyphosphatase / guanosine-5'-triphosphate,3'-diphosphate pyrophosphatase: TRV642_4176.
* Guanosine 3',5'-bis(diphosphate) <=> GDP. Guanosine 3',5'-bis(diphosphate) + H2O <=> GDP + Diphosphate (R00336, EC 3.1.7.2). Catalysed by GTP diphosphokinase / guanosine-3',5'-bis(diphosphate) 3'-diphosphatase: TRV642_2386.
* GDP <=> GTP. GTP + Pyruvate <=> GDP + Phosphoenolpyruvate (R00430, EC 2.7.1.40). Catalysed by pyruvate kinase: pyk.
* Guanine <=> GMP. GMP + Diphosphate <=> Guanine + 5-Phospho-alpha-D-ribose 1-diphosphate (R01229, EC 2.4.2.8). Catalysed by hypoxanthine phosphoribosyltransferase: TRV642_0423.
* Xanthine <=> Xanthosine 5'-phosphate. Xanthosine 5'-phosphate + Diphosphate <=> Xanthine + 5-Phospho-alpha-D-ribose 1-diphosphate (R02142, EC 2.4.2.8). Catalysed by hypoxanthine phosphoribosyltransferase: TRV642_0423.
* Xanthosine 5'-phosphate <=> Xanthosine. Xanthosine 5'-phosphate + H2O <=> Xanthosine + Orthophosphate (R02719, EC 3.1.3.5). Catalysed by 5'-nucleotidase: TRV642_2920; 5'/3'-nucleotidase: surE.
* Xanthosine <=> Xanthine. Xanthosine + Orthophosphate <=> Xanthine + alpha-D-Ribose 1-phosphate (R02297, EC 2.4.2.1). Catalysed by purine-nucleoside phosphorylase: deoD.
* dGTP <=> dGMP. dGTP + H2O <=> dGMP + Diphosphate (R01855, EC 3.6.1.-). Catalysed by XTP/dITP diphosphohydrolase: TRV642_2606.
* dGTP <=> Deoxyguanosine. dGTP + H2O <=> Deoxyguanosine + Triphosphate (R01856, EC 3.1.5.1). Catalysed by dGTPase: TRV642_1555.
* Deoxyguanosine <=> dGMP. dGMP + H2O <=> Deoxyguanosine + Orthophosphate (R01968, EC 3.1.3.5). Catalysed by 5'-nucleotidase: TRV642_2920; 5'/3'-nucleotidase: surE.
* Deoxyguanosine <=> Guanine. Deoxyguanosine + Orthophosphate <=> Guanine + 2-Deoxy-D-ribose 1-phosphate (R01969, EC 2.4.2.1). Catalysed by purine-nucleoside phosphorylase: deoD.
* Dihydrofolate <=> Folate. Dihydrofolate + NAD+ <=> Folate + NADH + H+ (R02235, EC 1.5.1.3). Catalysed by dihydrofolate reductase: dfrA.
* Folate <=> Tetrahydrofolate. Tetrahydrofolate + 2 NAD+ <=> Folate + 2 NADH + 2 H+ (R00937, EC 1.5.1.3). Catalysed by dihydrofolate reductase: dfrA.
* Tetrahydrofolate <=> 10-Formyltetrahydrofolate. 10-Formyltetrahydrofolate + H2O <=> Formate + Tetrahydrofolate (R00944, EC 3.5.1.10). Catalysed by formyltetrahydrofolate deformylase: purU (TRV642_2492).
* Folinic acid <=> 5,10-Methenyltetrahydrofolate. ATP + Folinic acid + H+ <=> ADP + Orthophosphate + 5,10-Methenyltetrahydrofolate (R02301, EC 6.3.3.2). Catalysed by 5-formyltetrahydrofolate cyclo-ligase: TRV642_0729.
* Tetrahydrofolate <=> 10-Formyltetrahydrofolate. L-Methionyl-tRNA + 10-Formyltetrahydrofolate <=> Tetrahydrofolate + N-Formylmethionyl-tRNA (R03940, EC 2.1.2.9). Catalysed by methionyl-tRNA formyltransferase: fmt (TRV642_0156).
* Tetrahydrofolate <=> 5,10-Methenyltetrahydrofolate. 5'-Phosphoribosylglycinamide + 5,10-Methenyltetrahydrofolate + H2O <=> 5'-Phosphoribosyl-N-formylglycinamide + Tetrahydrofolate (R04326, EC 2.1.2.2). Catalysed by phosphoribosylglycinamide formyltransferase 1: purN.
* Folate <=> Tetrahydrofolate. Tetrahydrofolate + 2 NADP+ <=> Folate + 2 NADPH + 2 H+ (R00940, EC 1.5.1.3). Catalysed by dihydrofolate reductase: dfrA.
* Dihydrofolate <=> Folate. Dihydrofolate + NADP+ <=> Folate + NADPH + H+ (R02236, EC 1.5.1.3). Catalysed by dihydrofolate reductase: dfrA.
* L-Methionine <=> 4-Methylthio-2-oxobutanoic acid. L-Methionine + H2O + Oxygen <=> 4-Methylthio-2-oxobutanoic acid + Ammonia + Hydrogen peroxide (R00648, EC 1.4.3.2). Catalysed by L-amino-acid oxidase: rebO.
* L-Methionine <=> Methanethiol. O-Acetyl-L-homoserine + Methanethiol <=> L-Methionine + Acetate (R00651, EC 2.5.1.49). Catalysed by O-acetylhomoserine (thiol)-lyase: metY (TRV642_1525).
* Thiosulfate <=> Sulfite. Thiosulfate + Cyanide ion <=> Sulfite + Thiocyanate (R01931, EC 2.8.1.1). Catalysed by thiosulfate/3-mercaptopyruvate sulfurtransferase: sseA.
* Adenosine <=> Adenine. Adenosine + Orthophosphate <=> Adenine + alpha-D-Ribose 1-phosphate (R01561, EC 2.4.2.1). Catalysed by purine-nucleoside phosphorylase: deoD.
* AMP <=> Adenine. AMP + Diphosphate <=> Adenine + 5-Phospho-alpha-D-ribose 1-diphosphate (R00190, EC 2.4.2.7). Catalysed by adenine phosphoribosyltransferase: apt (TRV642_3347).
* dATP <=> dADP. dATP + Pyruvate <=> dADP + Phosphoenolpyruvate (R01138, EC 2.7.1.40). Catalysed by pyruvate kinase: pyk.
* dADP <=> dAMP. ATP + dAMP <=> ADP + dADP (R01547, EC 2.7.4.3). Catalysed by adenylate kinase: adk.
* dAMP <=> Deoxyadenosine. dAMP + H2O <=> Deoxyadenosine + Orthophosphate (R02088, EC 3.1.3.5). Catalysed by 5'-nucleotidase: TRV642_2920; 5'/3'-nucleotidase: surE.
* Deoxyadenosine <=> Deoxyinosine. Deoxyadenosine + H2O <=> Deoxyinosine + Ammonia (R02556, EC 3.5.4.4). Catalysed by adenosine deaminase: TRV642_2898.
* Deoxyadenosine <=> Adenine. Deoxyadenosine + Orthophosphate <=> Adenine + 2-Deoxy-D-ribose 1-phosphate (R02557, EC 2.4.2.1). Catalysed by purine-nucleoside phosphorylase: deoD.
* dAMP <=> Deoxyadenosine. ATP + Deoxyadenosine <=> ADP + dAMP (R02089, EC 2.7.1.76). Catalysed by deoxyadenosine/deoxycytidine kinase: dck (TRV642_1514).
* L-Methionine <=> Methanethiol. L-Methionine + H2O <=> Methanethiol + Ammonia + 2-Oxobutanoate (R00654, EC 4.4.1.11). Catalysed by methionine-gamma-lyase: mccB (TRV642_2269).
* L-Methionine <=> L-Methionine S-oxide. L-Methionine + Thioredoxin disulfide + H2O <=> L-Methionine S-oxide + Thioredoxin (R02025, EC 1.8.4.14). Catalysed by L-methionine (R)-S-oxide reductase: TRV642_1472.
* Cob(I)yrinate a,c diamide <=> Adenosyl cobyrinate a,c diamide. Cob(I)yrinate a,c diamide + ATP <=> Adenosyl cobyrinate a,c diamide + Triphosphate (R05220, EC 2.5.1.17). Catalysed by cob(I)alamin adenosyltransferase: yvqK.
* 1-(5'-Phosphoribosyl)-5-amino-4-imidazolecarboxamide <=> 5-Amino-4-imidazolecarboxyamide. 1-(5'-Phosphoribosyl)-5-amino-4-imidazolecarboxamide + Diphosphate <=> 5-Amino-4-imidazolecarboxyamide + 5-Phospho-alpha-D-ribose 1-diphosphate (R04378, EC 2.4.2.7). Catalysed by adenine phosphoribosyltransferase: apt.
* Hypoxanthine <=> Deoxyinosine. Deoxyinosine + Orthophosphate <=> Hypoxanthine + 2-Deoxy-D-ribose 1-phosphate (R02748, EC 2.4.2.1). Catalysed by purine-nucleoside phosphorylase: deoD.
* IMP <=> Hypoxanthine. IMP + Diphosphate <=> Hypoxanthine + 5-Phospho-alpha-D-ribose 1-diphosphate (R01132, EC 2.4.2.8). Catalysed by hypoxanthine phosphoribosyltransferase: TRV642_0423.
* IMP <=> GMP. IMP + Ammonia + NADP+ <=> GMP + NADPH + H+ (R01134, EC 1.7.1.7). Catalysed by GMP reductase: guaC (TRV642_2998).
* Dimethylallyl diphosphate <=> tRNA containing 6-isopentenyladenosine. Dimethylallyl diphosphate + tRNA adenine <=> Diphosphate + tRNA containing 6-isopentenyladenosine (R01122, EC 2.5.1.75). Catalysed by tRNA dimethylallyltransferase: miaA (TRV642_2943).
* 3-Methyl-2-oxobutanoic acid <=> L-Valine. L-Valine + H2O + NAD+ <=> 3-Methyl-2-oxobutanoic acid + Ammonia + NADH + H+ (R01434, EC 1.4.1.9). Catalysed by leucine dehydrogenase: yqiT (TRV642_2363).
* 3-Methyl-2-oxobutanoic acid <=> [Dihydrolipoyllysine-residue (2-methylpropanoyl)transferase] S-(2-methylpropanoyl)dihydrolipoyllysine. 3-Methyl-2-oxobutanoic acid + Enzyme N6-(lipoyl)lysine <=> [Dihydrolipoyllysine-residue (2-methylpropanoyl)transferase] S-(2-methylpropanoyl)dihydrolipoyllysine + CO2 (R01701, EC 1.2.4.4). Catalysed by 2-oxoisovalerate dehydrogenase E1 component: TRV642_3239.
* 2-Oxobutanoate <=> 2-(alpha-Hydroxypropyl)thiamine diphosphate. 2-Oxobutanoate + Thiamin diphosphate <=> 2-(alpha-Hydroxypropyl)thiamine diphosphate + CO2 (R10996, EC 1.2.4.4). Catalysed by 2-oxoisovalerate dehydrogenase E1 component: TRV642_3239.
* 2-(alpha-Hydroxypropyl)thiamine diphosphate <=> Enzyme N6-(S-propyldihydrolipoyl)lysine. 2-(alpha-Hydroxypropyl)thiamine diphosphate + Enzyme N6-(lipoyl)lysine <=> Enzyme N6-(S-propyldihydrolipoyl)lysine + Thiamin diphosphate (R10997, EC 1.2.4.4). Catalysed by 2-oxoisovalerate dehydrogenase E1 component: TRV642_3239.
* (S)-3-Methyl-2-oxopentanoic acid <=> L-Isoleucine. L-Isoleucine + NAD+ + H2O <=> (S)-3-Methyl-2-oxopentanoic acid + Ammonia + NADH + H+ (R02196, EC 1.4.1.9). Catalysed by leucine dehydrogenase: yqiT.
* (S)-3-Methyl-2-oxopentanoic acid <=> [Dihydrolipoyllysine-residue (2-methylpropanoyl)transferase] S-(2-methylbutanoyl)dihydrolipoyllysine. (S)-3-Methyl-2-oxopentanoic acid + Enzyme N6-(lipoyl)lysine <=> [Dihydrolipoyllysine-residue (2-methylpropanoyl)transferase] S-(2-methylbutanoyl)dihydrolipoyllysine + CO2 (R04225, EC 1.2.4.4). Catalysed by 2-oxoisovalerate dehydrogenase E1 component: TRV642_3239.
* D-Fructose 1-phosphate <=> Glycerone phosphate. D-Fructose 1-phosphate <=> Glycerone phosphate + D-Glyceraldehyde (R02568, EC 4.1.2.13). Catalysed by fructose-bisphosphate aldolase, class I: fda; fructose-bisphosphate aldolase, class II: fbaA.
* alpha-D-Glucose <=> beta-D-Glucose (R01602, EC 5.1.3.3). Catalysed by aldose 1-epimerase: TRV642_1112.
* beta-D-Glucose <=> beta-D-Glucose 6-phosphate. ATP + beta-D-Glucose <=> ADP + beta-D-Glucose 6-phosphate (R01600, EC 2.7.1.2). Catalysed by glucokinase: TRV642_4551.
* alpha-D-Glucose <=> Dextrin. Dextrin + H2O <=> D-Glucose + Dextrin (R01791, EC 3.2.1.3). Catalysed by glucan 1,4-alpha-glucosidase: TRV642_1397, TRV642_1929.
* CTP <=> CMP. CTP + H2O <=> CMP + Diphosphate (R00515, EC 3.6.1.-). Catalysed by nucleoside triphosphate pyrophosphatase: TRV642_3145.
* CMP <=> Cytidine. CMP + H2O <=> Cytidine + Orthophosphate (R00511, EC 3.1.3.5). Catalysed by 5'-nucleotidase: TRV642_2920; 5'/3'-nucleotidase: surE.
* Cytidine <=> Uridine. Cytidine + H2O <=> Uridine + Ammonia (R01878, EC 3.5.4.5). Catalysed by cytidine deaminase: TRV642_1589.
* CMP <=> Cytidine. ATP + Cytidine <=> ADP + CMP (R00513, EC 2.7.1.48). Catalysed by uridine kinase: udk (TRV642_0007).
* CMP <=> Cytidine. UTP + Cytidine <=> UDP + CMP (R00516). Catalysed by uridine kinase: udk.
* CMP <=> Cytidine. GTP + Cytidine <=> GDP + CMP (R00517, EC 2.7.1.48). Catalysed by uridine kinase: udk.
* CMP <=> Cytidine. dATP + Cytidine <=> dADP + CMP (R01548). Catalysed by uridine kinase: udk.
* CMP <=> Cytidine. dGTP + Cytidine <=> dGDP + CMP (R02091). Catalysed by uridine kinase: udk.
* CMP <=> Cytidine. dCTP + Cytidine <=> dCDP + CMP (R02371). Catalysed by uridine kinase: udk.
* CMP <=> Cytidine. dUTP + Cytidine <=> dUDP + CMP (R02372). Catalysed by uridine kinase: udk.
* CDP <=> CMP. ATP + CMP <=> ADP + CDP (R00512, EC 2.7.4.25). Catalysed by CMP/dCMP kinase: cmk (TRV642_3490).
* dUMP <=> dCMP. dCMP + H2O <=> dUMP + Ammonia (R01663, EC 3.5.4.12). Catalysed by dCMP deaminase: tadA (TRV642_0551).
* L-Serine <=> D-Serine (R00589, EC 5.1.1.10). Catalysed by amino-acid racemase: ygeA.
* L-Serine <=> Dehydroalanine. L-Serine <=> Dehydroalanine + H2O (R00590, EC 4.3.1.17). Catalysed by L-serine dehydratase: sdaA.
* L-Serine <=> L-Cysteine. L-Serine + Hydrogen sulfide <=> L-Cysteine + H2O (R00891, EC 4.2.1.22). Catalysed by cystathionine beta-synthase: TRV642_2083, TRV642_2738.
* L-Serine <=> 5,10-Methylenetetrahydromethanopterin. L-Serine + 5,6,7,8-Tetrahydromethanopterin <=> 5,10-Methylenetetrahydromethanopterin + Glycine + H2O (R09099, EC 2.1.2.1). Catalysed by glycine hydroxymethyltransferase: glyA.
* Chitobiose <=> N-Acetyl-D-glucosamine. Chitobiose + H2O <=> 2 N-Acetyl-D-glucosamine (R00022, EC 3.2.1.52). Catalysed by beta-N-acetylhexosaminidase: nagZ (TRV642_2244); hexosaminidase: TRV642_0675, TRV642_3575, TRV642_4204.
* Uroporphyrinogen I <=> Coproporphyrinogen I. Uroporphyrinogen I <=> Coproporphyrinogen I + 4 CO2 (R04972, EC 4.1.1.37). Catalysed by uroporphyrinogen decarboxylase: hemE.
* Protoporphyrin <=> Magnesium protoporphyrin. ATP + Protoporphyrin + Magnesium cation + H2O <=> ADP + Orthophosphate + Magnesium protoporphyrin + 2 H+ (R03877, EC 6.6.1.1). Catalysed by magnesium chelatase subunit I: TRV642_3807.
* Heme <=> Heme O. Heme + H2O + trans,trans-Farnesyl diphosphate <=> Heme O + Diphosphate (R07411, EC 2.5.1.141). Catalysed by heme o synthase: ctaB (TRV642_1708).
* Heme O <=> Heme A. Heme O + H2O + 2 Acceptor <=> Heme A + 2 Reduced acceptor (R07412, EC 1.17.99.9). Catalysed by heme a synthase: ctaA (TRV642_4662).
* Hydroxyproline <=> L-1-Pyrroline-3-hydroxy-5-carboxylate. Hydroxyproline + NAD+ <=> L-1-Pyrroline-3-hydroxy-5-carboxylate + NADH + H+ (R03291, EC 1.5.1.2). Catalysed by pyrroline-5-carboxylate reductase: proC.
* Hydroxyproline <=> L-1-Pyrroline-3-hydroxy-5-carboxylate. Hydroxyproline + NADP+ <=> L-1-Pyrroline-3-hydroxy-5-carboxylate + NADPH + H+ (R03293, EC 1.5.1.2). Catalysed by pyrroline-5-carboxylate reductase: proC.
* L-Proline <=> D-Proline (R01255, EC 5.1.1.4). Catalysed by proline racemase: lhpH (TRV642_3076).
* alpha-D-Ribose 1-phosphate <=> D-Ribose 5-phosphate (R01057, EC 5.4.2.2). Catalysed by phosphoglucomutase: pgcA.
* UMP <=> UTP. UTP + H2O <=> UMP + Diphosphate (R00662, EC 3.6.1.-). Catalysed by nucleoside triphosphate pyrophosphatase: TRV642_3145.
* UMP <=> Uridine. UMP + H2O <=> Uridine + Orthophosphate (R00963, EC 3.1.3.5). Catalysed by 5'-nucleotidase: TRV642_2920; 5'/3'-nucleotidase: surE.
* UMP <=> Uracil. UMP + Diphosphate <=> Uracil + 5-Phospho-alpha-D-ribose 1-diphosphate (R00966, EC 2.4.2.9). Catalysed by uracil phosphoribosyltransferase: upp (TRV642_1034); pyrimidine operon attenuation protein / uracil phosphoribosyltransferase: TRV642_0061, pyrR (TRV642_4190).
* UMP <=> Uridine. UTP + Uridine <=> UDP + UMP (R00967). Catalysed by uridine kinase: udk.
* UMP <=> Uridine. GTP + Uridine <=> GDP + UMP (R00968, EC 2.7.1.48). Catalysed by uridine kinase: udk.
* UMP <=> Uridine. ITP + Uridine <=> IDP + UMP (R00970). Catalysed by uridine kinase: udk.
* UMP <=> Uridine. dGTP + Uridine <=> dGDP + UMP (R01880). Catalysed by uridine kinase: udk.
* UMP <=> Uridine. dTTP + Uridine <=> dTDP + UMP (R02097). Catalysed by uridine kinase: udk.
* UMP <=> Uridine. dCTP + Uridine <=> dCDP + UMP (R02327). Catalysed by uridine kinase: udk.
* UMP <=> Uridine. dUTP + Uridine <=> dUDP + UMP (R02332). Catalysed by uridine kinase: udk.
* Thiamin diphosphate <=> Thiamin monophosphate. Thiamin diphosphate + H2O <=> Thiamin monophosphate + Orthophosphate (R00615, EC 3.6.1.-). Catalysed by ribosome biogenesis GTPase / thiamine phosphate phosphatase: rsgA.
* Thiamin diphosphate <=> Thiamin triphosphate. Thiamin diphosphate + ADP <=> Thiamin triphosphate + AMP (R11319, EC 2.7.4.3). Catalysed by adenylate kinase: adk.
* Menaquinone <=> Menaquinol. Menaquinone + H+ + NADH <=> Menaquinol + NAD+ (R02964, EC 1.6.5.2). Catalysed by NAD(P)H dehydrogenase (quinone): azoR (TRV642_2075), azoR (TRV642_4171).
* 2-Polyprenyl-6-methoxy-1,4-benzoquinone <=> 2-Polyprenyl-3-methyl-6-methoxy-1,4-benzoquinone. 2-Polyprenyl-6-methoxy-1,4-benzoquinone + S-Adenosyl-L-methionine <=> 2-Polyprenyl-3-methyl-6-methoxy-1,4-benzoquinone + S-Adenosyl-L-homocysteine (R08774). Catalysed by demethylmenaquinone methyltransferase / 2-methoxy-6-polyprenyl-1,4-benzoquinol methylase: menG.
* Links Ubiquinol and Ubiquinone. 2 Ubiquinol + Oxygen + 4 H+ <=> 2 Ubiquinone + 2 H2O + 4 H+ (R11325, EC 7.1.1.7). Catalysed by cytochrome bd ubiquinol oxidase subunit I: TRV642_4630; cytochrome bd ubiquinol oxidase subunit II: TRV642_4629.
* meso-2,6-Diaminoheptanedioate <=> UDP-N-acetylmuramoyl-L-alanyl-gamma-D-glutamyl-meso-2,6-diaminopimelate. ATP + UDP-N-acetylmuramoyl-L-alanyl-D-glutamate + meso-2,6-Diaminoheptanedioate <=> ADP + Orthophosphate + UDP-N-acetylmuramoyl-L-alanyl-gamma-D-glutamyl-meso-2,6-diaminopimelate (R02788, EC 6.3.2.13). Catalysed by UDP-N-acetylmuramoyl-L-alanyl-D-glutamate--2,6-diaminopimelate ligase: murE (TRV642_1858).
* UDP-N-acetylmuramoyl-L-alanyl-gamma-D-glutamyl-meso-2,6-diaminopimelate <=> UDP-N-acetylmuramoyl-L-alanyl-D-glutamyl-6-carboxy-L-lysyl-D-alanyl-D-alanine. ATP + UDP-N-acetylmuramoyl-L-alanyl-gamma-D-glutamyl-meso-2,6-diaminopimelate + D-Alanyl-D-alanine <=> ADP + Orthophosphate + UDP-N-acetylmuramoyl-L-alanyl-D-glutamyl-6-carboxy-L-lysyl-D-alanyl-D-alanine (R04617, EC 6.3.2.10). Catalysed by Alr-MurF fusion protein: TRV642_1307; UDP-N-acetylmuramoyl-tripeptide--D-alanyl-D-alanine ligase: murF (TRV642_1593).
* UDP-N-acetylmuramoyl-L-alanyl-D-glutamyl-6-carboxy-L-lysyl-D-alanyl-D-alanine <=> Undecaprenyl-diphospho-N-acetylmuramoyl-L-alanyl-D-glutamyl-meso-2,6-diaminopimeloyl-D-alanyl-D-alanine. UDP-N-acetylmuramoyl-L-alanyl-D-glutamyl-6-carboxy-L-lysyl-D-alanyl-D-alanine + di-trans,poly-cis-Undecaprenyl phosphate <=> UMP + Undecaprenyl-diphospho-N-acetylmuramoyl-L-alanyl-D-glutamyl-meso-2,6-diaminopimeloyl-D-alanyl-D-alanine (R05630, EC 2.7.8.13). Catalysed by phospho-N-acetylmuramoyl-pentapeptide-transferase: mraY (TRV642_1859).
* Undecaprenyl-diphospho-N-acetylmuramoyl-L-alanyl-D-glutamyl-meso-2,6-diaminopimeloyl-D-alanyl-D-alanine <=> Undecaprenyl-diphospho-N-acetylmuramoyl-(N-acetylglucosamine)-L-alanyl-D-glutamyl-meso-2,6-diaminopimeloyl-D-alanyl-D-alanine. Undecaprenyl-diphospho-N-acetylmuramoyl-L-alanyl-D-glutamyl-meso-2,6-diaminopimeloyl-D-alanyl-D-alanine + UDP-N-acetyl-alpha-D-glucosamine <=> Undecaprenyl-diphospho-N-acetylmuramoyl-(N-acetylglucosamine)-L-alanyl-D-glutamyl-meso-2,6-diaminopimeloyl-D-alanyl-D-alanine + UDP (R05032, EC 2.4.1.227). Catalysed by UDP-N-acetylglucosamine--N-acetylmuramyl-(pentapeptide) pyrophosphoryl-undecaprenol N-acetylglucosamine transferase: murG (TRV642_1862).
* Sucrose <=> D-Glucose + D-Fructose. Sucrose + H2O <=> D-Fructose + D-Glucose (R00801, EC 3.2.1.20). Catalysed by alpha-glucosidase: TRV642_3504.
* alpha,alpha-Trehalose <=> D-Glucose. alpha,alpha-Trehalose + H2O <=> 2 D-Glucose (R00010, EC 3.2.1.28). Catalysed by alpha,alpha-trehalase: treA (TRV642_1232).
* Cellobiose <=> D-Glucose. Cellobiose + H2O <=> 2 D-Glucose (R00306, EC 3.2.1.21). Catalysed by beta-glucosidase: TRV642_1602, TRV642_2873, TRV642_3015; beta-glucosidase: gghA.
* Cellodextrin <=> Cellobiose. Cellodextrin + (n-2) H2O <=> (n-2) D-Glucose + Cellobiose (R02887, EC 3.2.1.21). Catalysed by beta-glucosidase: TRV642_1602, TRV642_2873, TRV642_3015; beta-glucosidase: gghA.
* beta-D-Glucoside <=> D-Glucose. beta-D-Glucoside + H2O <=> D-Glucose + ROH (R03527, EC 3.2.1.21). Catalysed by beta-glucosidase: TRV642_1602, TRV642_2873, TRV642_3015; beta-glucosidase: gghA.
* D-Glucuronolactone <=> D-Glucarate. D-Glucuronolactone + NAD+ + 2 H2O <=> D-Glucarate + NADH + H+ (R02957, EC 1.2.1.3). Catalysed by aldehyde dehydrogenase (NAD+): aldH.
* O-Succinyl-L-homoserine <=> L-Homocysteine. O-Succinyl-L-homoserine + Hydrogen sulfide <=> L-Homocysteine + Succinate (R01288, EC 2.5.1.-). Catalysed by O-succinylhomoserine sulfhydrylase: metZ (TRV642_1531).
* Indole-3-acetaldehyde <=> Indole-3-acetate. Indole-3-acetaldehyde + NAD+ + H2O <=> Indole-3-acetate + NADH + H+ (R02678, EC 1.2.1.3). Catalysed by aldehyde dehydrogenase (NAD+): aldH.
* L-Tryptophan <=> Indolepyruvate. L-Tryptophan + H2O + Oxygen <=> Indolepyruvate + Ammonia + Hydrogen peroxide (R00677, EC 1.4.3.2). Catalysed by L-amino-acid oxidase: rebO.
* L-Formylkynurenine <=> Formylanthranilate. L-Formylkynurenine + H2O <=> Formylanthranilate + L-Alanine (R03936, EC 3.7.1.3). Catalysed by kynureninase: kynU.
* Anthranilate <=> L-Kynurenine. L-Kynurenine + H2O <=> Anthranilate + L-Alanine (R00987, EC 3.7.1.3). Catalysed by kynureninase: kynU.
* 3-Hydroxyanthranilate <=> Cinnavalininate. 2 3-Hydroxyanthranilate + 4 Oxygen <=> Cinnavalininate + 2 Superoxide + 2 Hydrogen peroxide + 2 H+ (R02670, EC 1.11.1.21). Catalysed by catalase-peroxidase: katG.
* Nicotinate D-ribonucleotide <=> Nicotinate. Nicotinate D-ribonucleotide + Diphosphate + ADP + Orthophosphate <=> Nicotinate + 5-Phospho-alpha-D-ribose 1-diphosphate + ATP + H2O + H+ (R01724, EC 6.3.4.21). Catalysed by nicotinate phosphoribosyltransferase: pncB (TRV642_2669).
* Nicotinate D-ribonucleotide <=> Nicotinate D-ribonucleoside. Nicotinate D-ribonucleotide + H2O <=> Nicotinate D-ribonucleoside + Orthophosphate (R03346, EC 3.1.3.5). Catalysed by 5'-nucleotidase: TRV642_2920; 5'/3'-nucleotidase: surE.
* Nicotinate D-ribonucleoside <=> Nicotinate. Nicotinate D-ribonucleoside + Orthophosphate <=> Nicotinate + alpha-D-Ribose 1-phosphate + H+ (R02295, EC 2.4.2.1). Catalysed by purine-nucleoside phosphorylase: deoD.
* NAD+ <=> NADP+. ATP + NAD+ <=> ADP + NADP+ (R00104, EC 2.7.1.23). Catalysed by NAD+ kinase: nadK (TRV642_1742).
* NAD+ <=> Nicotinamide. NAD+ + Histone N6-acetyl-L-lysine + H2O <=> Nicotinamide + Histone-L-lysine + O-Acetyl-ADP-ribose + H+ (R10633, EC 2.3.1.286). Catalysed by NAD-dependent protein deacetylase/lipoamidase: cobB (TRV642_4765).
* NAD+ <=> Nicotinamide. NAD+ + Protein N6-acetyl-L-lysine + H2O <=> Nicotinamide + Protein lysine + O-Acetyl-ADP-ribose + H+ (R10634, EC 2.3.1.286). Catalysed by NAD-dependent protein deacetylase/lipoamidase: cobB.
* dGDP <=> dGTP. dGTP + Pyruvate <=> dGDP + Phosphoenolpyruvate (R01858, EC 2.7.1.40). Catalysed by pyruvate kinase: pyk.
* dGDP <=> dGMP. ATP + dGMP <=> ADP + dGDP (R02090, EC 2.7.4.8). Catalysed by guanylate kinase: gmk.
* dCDP <=> dCMP. ATP + dCMP <=> ADP + dCDP (R01665, EC 2.7.4.25). Catalysed by CMP/dCMP kinase: cmk.
* 4-Methyl-2-oxopentanoate <=> L-Leucine. L-Leucine + H2O + NAD+ <=> 4-Methyl-2-oxopentanoate + Ammonia + NADH + H+ (R01088, EC 1.4.1.9). Catalysed by leucine dehydrogenase: yqiT.
